A KEGG organism pathway
Organism: Picosynechococcus sp. PCC 7003 (Prokaryotes > Bacteria > Cyanobacteriota > Picosynechococcus)
Genes are placed on KEGG's reference pathway by orthology. The organism may not use every step.

[Genes]
- AWQ21_00905: DNA mismatch repair protein MutS [K03555]
- AWQ21_04180: DNA mismatch repair protein MutL [K03572]
- AWQ21_02605: ATP-dependent DNA helicase PcrA [K03657; EC 5.6.2.4]
- AWQ21_10720: DNA helicase UvrD [K03657; EC 5.6.2.4]
- AWQ21_04740: single-stranded-DNA-specific exonuclease RecJ [K07462; EC 3.1.-.-]
- AWQ21_09800: single-stranded-DNA-specific exonuclease RecJ [K07462; EC 3.1.-.-]
- AWQ21_00595: single-stranded DNA-binding protein [K03111]
- AWQ21_07150: DNA polymerase III subunit alpha [K02337; EC 2.7.7.7]
- AWQ21_12610: DNA polymerase III subunit alpha [K02337; EC 2.7.7.7]
- AWQ21_06345: DNA polymerase III subunit beta [K02338; EC 2.7.7.7]
- AWQ21_07665: DNA polymerase III, subunit gamma and tau [K02343; EC 2.7.7.7]
- AWQ21_08420: DNA polymerase III subunit delta [K02340; EC 2.7.7.7]
- AWQ21_06385: DNA polymerase III subunit delta' [K02341; EC 2.7.7.7]
- ligA (AWQ21_13375): DNA ligase (NAD(+)) LigA [K01972; EC 6.5.1.2]
- AWQ21_07880: adenine methyltransferase [K06223; EC 2.1.1.72]

This pathway is Mismatch repair - Picosynechococcus sp. PCC 7003.
KEGG pathway syl03430
Class: Genetic Information Processing > Replication and repair
